Pyruvate Metabolism in an organism or community that the file does not name
Subsystem of Bordbar2011_HumanErythrocyteMet_COBRA (SBRG/bigg_models_data), a genome-scale metabolic model of an organism or community that the file does not name. It holds 4 reactions and 3 genes.

- L-Malate + Nicotinamide adenine dinucleotide phosphate → CO2 + Nicotinamide adenine dinucleotide phosphate - reduced + Pyruvate in the cytoplasm. malic enzyme (NADP) (EC 1.1.1.40), encoded by Me1.1.
- Dihydroxyacetone phosphate → Methylglyoxal + Phosphate in the cytoplasm. methylglyoxal synthase (EC 4.2.3.3), no gene assigned.
- Reduced glutathione + Methylglyoxal → (R)-S-Lactoylglutathione in the cytoplasm. lactoylglutathione lyase (EC 4.4.1.5), encoded by Glo1.1.
- H2O + (R)-S-Lactoylglutathione → Reduced glutathione + H+ + D-Lactate in the cytoplasm. hydroxyacylglutathione hydrolase (EC 3.1.2.6), encoded by Hagh.1.

Genes: Hagh.1, Glo1.1, Me1.1